anthranilate degradation II (aerobic) in Phenylobacterium zucineum
Subsystem of Phenylobacterium-zucineum (paromita98/RECONSTRUCTION-OF-GENOME-SCALE-METABOLIC-MODEL), a genome-scale metabolic model of Phenylobacterium zucineum. It holds 4 reactions.

- ATP + CoA + Anthranilate => AMP + PPi + Anthranilyl-CoA in the cytosol. Anthranilate:CoA ligase (AMP-forming) (EC 6.2.1.32), no gene assigned.
- 2 H+ + O2 + 2 NADH + Anthranilyl-CoA => H2O + 2 NAD + 2-Amino-5-oxo-cyclohex-1-enecarboxy-CoA in the cytosol. anthranilyl-CoA,NADH:oxygen oxidoreductase (de-aromatizing) (EC 1.14.13.40), no gene assigned.
- 2 H+ + O2 + 2 NADPH + Anthranilyl-CoA => H2O + 2 NADP + 2-Amino-5-oxo-cyclohex-1-enecarboxy-CoA in the cytosol. anthranilyl-CoA,NADH:oxygen oxidoreductase (de-aromatizing) (EC 1.14.13.40), no gene assigned.
- ATP + CoA + N-Methylanthranilate => AMP + PPi + N-Methylanthraniloyl-CoA in the cytosol. N-Methylanthranilate:CoA ligase (AMP-forming) (EC 6.2.1.32), no gene assigned.